One subsystem of Gut microbiome atlas model msp_0856, a genome-scale metabolic model of [Clostridium] sp. 28 17 & CAG:470 (metagenomic species pangenome msp_0856): 37 reactions.
The model file names no subsystems; reactions are grouped by the subsystem or pathway that their identifiers have in BiGG, VMH, KEGG or MetaCyc, so a group may be only a fragment of its pathway.

reaction | equation | compartment | EC | gene rule | PMID
Cytidine-5'-monophosphate phosphoribo(deoxyribo)hydrolase | H2O + CMP <-> ribose-5-phosphate + Cytosine | cytosol | 3.2.2.10 | - | -
Cytidine ribohydrolase | H2O + Cytidine <-> D-Ribose + Cytosine | cytosol | 3.2.2.8 | - | -
Cytidine:orthophosphate alpha-D-ribosyltransferase | Phosphate + H+ + Cytidine <-> Cytosine + Ribose 1-phosphate | cytosol | 2.4.2.2 | - | -
Uridine:orthophosphate ribosyltransferase | Phosphate + H+ + Uridine <-> Uracil + Ribose 1-phosphate | cytosol | 2.4.2.2, 2.4.2.3 | - | -
deoxyuridine:orthophosphate 2-deoxy-D-ribosyltransferase | Phosphate + H+ + Deoxyuridine <-> Uracil + deoxyribose-1-phosphate | cytosol | 2.4.2.1, 2.4.2.4, 2.4.2.23, 2.4.2.2 | - | -
Thymidine:orthophosphate deoxyribosyltransferase | Phosphate + H+ + Thymidine <-> Thymine + deoxyribose-1-phosphate | cytosol | 2.4.2.4 | - | -
Cytidine-5'-monophosphate phosphohydrolase | H2O + CMP -> Phosphate + H+ + Cytidine | cytosol | 3.1.3.5, 3.1.3.5 | - | -
ATP:cytidine 5'-phosphotransferase | ATP + Cytidine -> ADP + CMP | cytosol | 2.7.1.48 | - | -
UTP:cytidine 5'-phosphotransferase | UTP + Cytidine -> UDP + CMP | cytosol | 2.7.1.48 | - | -
GTP:cytidine 5'-phosphotransferase | GTP + Cytidine -> GDP + CMP | cytosol | 2.7.1.48 | - | -
ITP:cytidine 5'-phosphotransferase | ITP + Cytidine -> CMP + IDP | cytosol | 2.7.1.48 | - | -
dGTP:cytidine 5'-phosphotransferase | dGTP + Cytidine -> CMP + dGDP | cytosol | 2.7.1.48 | - | -
dUTP:cytidine 5'-phosphotransferase | dUTP + Cytidine -> CMP + dUDP | cytosol | 2.7.1.48 | - | -
ATP:CMP phosphotransferase | ATP + CMP <-> ADP + CDP | cytosol | 2.7.4.14 | - | -
Orotidine-5'-phosphate carboxy-lyase | H+ + Orotidylic acid <-> CO2 + UMP | cytosol | 4.1.1.23 | - | -
ATP:nucleoside-phosphate phosphotransferase | ATP + UMP <-> ADP + UDP | cytosol | 2.7.4.4, 2.7.4.14, 2.7.4.22, 2.7.4.- | - | -
Uridine 5'-monophosphate phosphohydrolase | H2O + UMP -> Phosphate + H+ + Uridine | cytosol | 3.1.3.5, 3.1.3.5 | - | -
ATP:uridine 5'-phosphotransferase | ATP + Uridine -> ADP + UMP | cytosol | 2.7.1.48 | - | -
UTP:uridine 5'-phosphotransferase | UTP + Uridine -> UDP + UMP | cytosol | 2.7.1.48 | - | -
GTP:uridine 5'-phosphotransferase | GTP + Uridine -> GDP + UMP | cytosol | 2.7.1.48 | - | -
ITP:uridine 5'-phosphotransferase | ITP + Uridine -> IDP + UMP | cytosol | 2.7.1.48 | - | -
dGTP:uridine 5'-phosphotransferase | dGTP + Uridine -> UMP + dGDP | cytosol | 2.7.1.48 | - | -
dUTP:uridine 5'-phosphotransferase | Uridine + dUTP -> UMP + dUDP | cytosol | 2.7.1.48 | - | -
P1,P4-Bis(5'-nucleosyl)-tetraphosphate nucleotidohydrolase | H2O + UppppU -> UTP + UMP | cytosol | 3.6.1.17 | - | -
UTP:ammonia ligase(ADP-forming) | ATP + NH3 + UTP <-> ADP + Phosphate + CTP + 2 H+ | cytosol | 6.3.4.2 | - | -
UTP:ammonia ligase(ADP-forming) | H2O + ATP + L-Glutamine + UTP -> ADP + Phosphate + L-Glutamate + CTP + 2 H+ | cytosol | 6.3.4.2 | - | -
Ribonucleotide reductase: UTP | UTP + trdrd -> H2O + dUTP + trdox | cytosol | 1.17.4.2 | - | -
dUTP nucleotidohydrolase | H2O + dUTP -> PPi + dUMP | cytosol | 3.6.1.19, 3.6.1.23 | - | -
5'-nucleotidase (dUMP) | H2O + dUMP -> Phosphate + H+ + Deoxyuridine | cytosol | 3.1.3.5, 3.1.3.5 | - | -
ATP:deoxyuridine 5'-phosphotransferase | ATP + Deoxyuridine -> ADP + dUMP | cytosol | 2.7.1.21 | - | -
ATP:dTMP phosphotransferase | ATP + dTMP <-> ADP + dTDP | cytosol | 2.7.4.12, 2.7.4.9 | - | -
2',3'-Cyclic UMP 3'-nucleotidohydrolase | H2O + 2',3'-Cyclic UMP -> 3'-UMP | cytosol | 3.1.4.16 | - | -
Uridine 3'-monophosphate phosphohydrolase | H2O + 3'-UMP -> Phosphate + H+ + Uridine | cytosol | 3.1.3.6 | - | -
2',3'-Cyclic CMP 3'-nucleotidohydrolase | H2O + 2',3'-Cyclic CMP -> 3'-CMP | cytosol | 3.1.4.16 | - | -
Cytidine 3'-phosphate phosphohydrolase | H2O + 3'-CMP -> Phosphate + H+ + Cytidine | cytosol | 3.1.3.6 | - | -
TRDR | NADP + trdrd -> NADPH + H+ + trdox | cytosol | 1.6.4.5, 1.8.1.9 | - | -
2'-Deoxyuridine 5'-diphosphate:oxidized-thioredoxin | UDP + trdrd -> H2O + dUDP + trdox | cytosol | 1.17.4.1 | - | -

Subsystem: Pyrimidine metabolism